Reactions with no subsystem in an organism or community that the file does not name (part 383 of 494)
Subsystem of ME_matrix_GlcAer_WT (opencobra/cobratoolbox), a genome-scale metabolic model of an organism or community that the file does not name. It holds 61636 reactions.

- b3261_mRNA_2_degr + 296 H2O -> Orn_dim_inact + 88 AMP C10H12N5O7P + 69 CMP C9H12N3O8P + degradosome_inact + 71 GMP C10H12N5O8P + 296 H+ + 69 UMP C9H11N2O9P. b3261_mRNA_degr2, no gene assigned.
- Orn_dim + 289 ATP C10H12N5O13P3 + b3265_mRNA_2 + degradosome + 289 H2O + 0.291278 b3265_min_slack + 721.517 b3265_max_slack <-> 289 ADP C10H12N5O10P2 + b3265_mRNA_2_degr + 289 H+ + 289 Phosphate. b3265_mRNA_degr1, no gene assigned.
- b3265_mRNA_2_degr + 1157 H2O -> Orn_dim_inact + 306 AMP C10H12N5O7P + ATP C10H12N5O13P3 + 308 CMP C9H12N3O8P + degradosome_inact + 295 GMP C10H12N5O8P + 1157 H+ + 248 UMP C9H11N2O9P. b3265_mRNA_degr2, no gene assigned.
- Orn_dim + 776 ATP C10H12N5O13P3 + b3266_mRNA_2 + degradosome + 776 H2O + 0.10869 b3266_min_slack + 377.307 b3266_max_slack <-> 776 ADP C10H12N5O10P2 + b3266_mRNA_2_degr + 776 H+ + 776 Phosphate. b3266_mRNA_degr1, no gene assigned.
- b3266_mRNA_2_degr + 3104 H2O -> Orn_dim_inact + 714 AMP C10H12N5O7P + 748 CMP C9H12N3O8P + degradosome_inact + 852 GMP C10H12N5O8P + 3104 H+ + 791 UMP C9H11N2O9P. b3266_mRNA_degr2, no gene assigned.
- Orn_dim + 63 ATP C10H12N5O13P3 + b3280_mRNA_2 + degradosome + 63 H2O + 1.30344 b3280_min_slack + 231.68 b3280_max_slack <-> 63 ADP C10H12N5O10P2 + b3280_mRNA_2_degr + 63 H+ + 63 Phosphate. b3280_mRNA_degr1, no gene assigned.
- b3280_mRNA_2_degr + 253 H2O -> Orn_dim_inact + 70 AMP C10H12N5O7P + 50 CMP C9H12N3O8P + degradosome_inact + 75 GMP C10H12N5O8P + 253 H+ + 59 UMP C9H11N2O9P. b3280_mRNA_degr2, no gene assigned.
- Orn_dim + 204 ATP C10H12N5O13P3 + b3281_mRNA_2 + degradosome + 204 H2O + 0.411696 b3281_min_slack + 291.255 b3281_max_slack <-> 204 ADP C10H12N5O10P2 + b3281_mRNA_2_degr + 204 H+ + 204 Phosphate. b3281_mRNA_degr1, no gene assigned.
- b3281_mRNA_2_degr + 818 H2O -> Orn_dim_inact + 188 AMP C10H12N5O7P + 183 CMP C9H12N3O8P + degradosome_inact + 218 GMP C10H12N5O8P + 818 H+ + 230 UMP C9H11N2O9P. b3281_mRNA_degr2, no gene assigned.
- Orn_dim + 143 ATP C10H12N5O13P3 + b3282_mRNA_2 + degradosome + 143 H2O + 0.588137 b3282_min_slack + 178.724 b3282_max_slack <-> 143 ADP C10H12N5O10P2 + b3282_mRNA_2_degr + 143 H+ + 143 Phosphate. b3282_mRNA_degr1, no gene assigned.
- b3282_mRNA_2_degr + 572 H2O -> Orn_dim_inact + 126 AMP C10H12N5O7P + 140 CMP C9H12N3O8P + degradosome_inact + 159 GMP C10H12N5O8P + 572 H+ + 148 UMP C9H11N2O9P. b3282_mRNA_degr2, no gene assigned.
- Orn_dim + 135 ATP C10H12N5O13P3 + b3283_mRNA_2 + degradosome + 135 H2O + 0.620571 b3283_min_slack + 218.441 b3283_max_slack <-> 135 ADP C10H12N5O10P2 + b3283_mRNA_2_degr + 135 H+ + 135 Phosphate. b3283_mRNA_degr1, no gene assigned.
- b3283_mRNA_2_degr + 542 H2O -> Orn_dim_inact + 137 AMP C10H12N5O7P + ATP C10H12N5O13P3 + 134 CMP C9H12N3O8P + degradosome_inact + 136 GMP C10H12N5O8P + 542 H+ + 135 UMP C9H11N2O9P. b3283_mRNA_degr2, no gene assigned.
- Orn_dim + 127 ATP C10H12N5O13P3 + b3287_mRNA_2 + degradosome + 127 H2O + 0.660647 b3287_min_slack + 251.538 b3287_max_slack <-> 127 ADP C10H12N5O10P2 + b3287_mRNA_2_degr + 127 H+ + 127 Phosphate. b3287_mRNA_degr1, no gene assigned.
- b3287_mRNA_2_degr + 509 H2O -> Orn_dim_inact + 148 AMP C10H12N5O7P + ATP C10H12N5O13P3 + 105 CMP C9H12N3O8P + degradosome_inact + 131 GMP C10H12N5O8P + 509 H+ + 125 UMP C9H11N2O9P. b3287_mRNA_degr2, no gene assigned.
- Orn_dim + 237 ATP C10H12N5O13P3 + b3288_mRNA_2 + degradosome + 237 H2O + 0.355733 b3288_min_slack + 211.822 b3288_max_slack <-> 237 ADP C10H12N5O10P2 + b3288_mRNA_2_degr + 237 H+ + 237 Phosphate. b3288_mRNA_degr1, no gene assigned.
- b3288_mRNA_2_degr + 947 H2O -> Orn_dim_inact + 229 AMP C10H12N5O7P + 245 CMP C9H12N3O8P + degradosome_inact + 256 GMP C10H12N5O8P + 947 H+ + 218 UMP C9H11N2O9P. b3288_mRNA_degr2, no gene assigned.
- Orn_dim + 322 ATP C10H12N5O13P3 + b3289_mRNA_2 + degradosome + 322 H2O + 0.261495 b3289_min_slack + 112.53 b3289_max_slack <-> 322 ADP C10H12N5O10P2 + b3289_mRNA_2_degr + 322 H+ + 322 Phosphate. b3289_mRNA_degr1, no gene assigned.
- b3289_mRNA_2_degr + 1289 H2O -> Orn_dim_inact + 332 AMP C10H12N5O7P + ATP C10H12N5O13P3 + 317 CMP C9H12N3O8P + degradosome_inact + 324 GMP C10H12N5O8P + 1289 H+ + 316 UMP C9H11N2O9P. b3289_mRNA_degr2, no gene assigned.
- Orn_dim + 344 ATP C10H12N5O13P3 + b3290_mRNA_2 + degradosome + 344 H2O + 0.244986 b3290_min_slack + 344.21 b3290_max_slack <-> 344 ADP C10H12N5O10P2 + b3290_mRNA_2_degr + 344 H+ + 344 Phosphate. b3290_mRNA_degr1, no gene assigned.
- b3290_mRNA_2_degr + 1376 H2O -> Orn_dim_inact + 337 AMP C10H12N5O7P + ATP C10H12N5O13P3 + 324 CMP C9H12N3O8P + degradosome_inact + 366 GMP C10H12N5O8P + 1376 H+ + 349 UMP C9H11N2O9P. b3290_mRNA_degr2, no gene assigned.
- Orn_dim + 96 ATP C10H12N5O13P3 + b3294_mRNA_2 + degradosome + 96 H2O + 0.876859 b3294_min_slack + 377.307 b3294_max_slack <-> 96 ADP C10H12N5O10P2 + b3294_mRNA_2_degr + 96 H+ + 96 Phosphate. b3294_mRNA_degr1, no gene assigned.
- b3294_mRNA_2_degr + 383 H2O -> Orn_dim_inact + 90 AMP C10H12N5O7P + 99 CMP C9H12N3O8P + degradosome_inact + 107 GMP C10H12N5O8P + 383 H+ + 88 UMP C9H11N2O9P. b3294_mRNA_degr2, no gene assigned.
- GrpE_dim + b3295_m_DnaKJ_complex + H2O -> DnaJ_dim_inact + RpoA_DnaK_GrpE_complex + ADP C10H12N5O10P2 + H+ + Phosphate. b3295_fold_KJE_2, no gene assigned.
- RpoA_DnaK_GrpE_complex + ATP C10H12N5O13P3 -> DnaK_mono.ATP_inact + GrpE_dim_inact + RpoA_mono. b3295_fold_KJE_3, no gene assigned.
- Orn_dim + 247 ATP C10H12N5O13P3 + b3295_mRNA_2 + degradosome + 247 H2O + 0.340657 b3295_min_slack + 377.307 b3295_max_slack <-> 247 ADP C10H12N5O10P2 + b3295_mRNA_2_degr + 247 H+ + 247 Phosphate. b3295_mRNA_degr1, no gene assigned.
- b3295_mRNA_2_degr + 989 H2O -> Orn_dim_inact + 244 AMP C10H12N5O7P + 246 CMP C9H12N3O8P + degradosome_inact + 271 GMP C10H12N5O8P + 989 H+ + 229 UMP C9H11N2O9P. b3295_mRNA_degr2, no gene assigned.
- Orn_dim + 155 ATP C10H12N5O13P3 + b3296_mRNA_2 + degradosome + 155 H2O + 0.54275 b3296_min_slack + 377.307 b3296_max_slack <-> 155 ADP C10H12N5O10P2 + b3296_mRNA_2_degr + 155 H+ + 155 Phosphate. b3296_mRNA_degr1, no gene assigned.
- b3296_mRNA_2_degr + 620 H2O -> Orn_dim_inact + 158 AMP C10H12N5O7P + 139 CMP C9H12N3O8P + degradosome_inact + 176 GMP C10H12N5O8P + 620 H+ + 148 UMP C9H11N2O9P. b3296_mRNA_degr2, no gene assigned.
- Orn_dim + 97 ATP C10H12N5O13P3 + b3297_mRNA_2 + degradosome + 97 H2O + 0.863403 b3297_min_slack + 443.501 b3297_max_slack <-> 97 ADP C10H12N5O10P2 + b3297_mRNA_2_degr + 97 H+ + 97 Phosphate. b3297_mRNA_degr1, no gene assigned.
- b3297_mRNA_2_degr + 389 H2O -> Orn_dim_inact + 95 AMP C10H12N5O7P + 102 CMP C9H12N3O8P + degradosome_inact + 99 GMP C10H12N5O8P + 389 H+ + 94 UMP C9H11N2O9P. b3297_mRNA_degr2, no gene assigned.
- Orn_dim + 89 ATP C10H12N5O13P3 + b3298_mRNA_2 + degradosome + 89 H2O + 0.942991 b3298_min_slack + 417.024 b3298_max_slack <-> 89 ADP C10H12N5O10P2 + b3298_mRNA_2_degr + 89 H+ + 89 Phosphate. b3298_mRNA_degr1, no gene assigned.
- b3298_mRNA_2_degr + 356 H2O -> Orn_dim_inact + 88 AMP C10H12N5O7P + 89 CMP C9H12N3O8P + degradosome_inact + 95 GMP C10H12N5O8P + GTP C10H12N5O14P3 + 356 H+ + 84 UMP C9H11N2O9P. b3298_mRNA_degr2, no gene assigned.
- Orn_dim + 29 ATP C10H12N5O13P3 + b3299_mRNA_2 + degradosome + 29 H2O + 2.86094 b3299_min_slack + 417.024 b3299_max_slack <-> 29 ADP C10H12N5O10P2 + b3299_mRNA_2_degr + 29 H+ + 29 Phosphate. b3299_mRNA_degr1, no gene assigned.
- b3299_mRNA_2_degr + 116 H2O -> Orn_dim_inact + 33 AMP C10H12N5O7P + 25 CMP C9H12N3O8P + degradosome_inact + 31 GMP C10H12N5O8P + 116 H+ + 28 UMP C9H11N2O9P. b3299_mRNA_degr2, no gene assigned.
- Orn_dim + 333 ATP C10H12N5O13P3 + b3300_mRNA_2 + degradosome + 333 H2O + 0.253256 b3300_min_slack + 734.756 b3300_max_slack <-> 333 ADP C10H12N5O10P2 + b3300_mRNA_2_degr + 333 H+ + 333 Phosphate. b3300_mRNA_degr1, no gene assigned.
- b3300_mRNA_2_degr + 1331 H2O -> Orn_dim_inact + 286 AMP C10H12N5O7P + 312 CMP C9H12N3O8P + degradosome_inact + 350 GMP C10H12N5O8P + 1331 H+ + 384 UMP C9H11N2O9P. b3300_mRNA_degr2, no gene assigned.
- Orn_dim + 108 ATP C10H12N5O13P3 + b3301_mRNA_2 + degradosome + 108 H2O + 0.77429 b3301_min_slack + 423.643 b3301_max_slack <-> 108 ADP C10H12N5O10P2 + b3301_mRNA_2_degr + 108 H+ + 108 Phosphate. b3301_mRNA_degr1, no gene assigned.
- b3301_mRNA_2_degr + 434 H2O -> Orn_dim_inact + 97 AMP C10H12N5O7P + 102 CMP C9H12N3O8P + degradosome_inact + 131 GMP C10H12N5O8P + 434 H+ + 105 UMP C9H11N2O9P. b3301_mRNA_degr2, no gene assigned.
- Orn_dim + 45 ATP C10H12N5O13P3 + b3302_mRNA_2 + degradosome + 45 H2O + 1.86514 b3302_min_slack + 615.606 b3302_max_slack <-> 45 ADP C10H12N5O10P2 + b3302_mRNA_2_degr + 45 H+ + 45 Phosphate. b3302_mRNA_degr1, no gene assigned.
- b3302_mRNA_2_degr + 179 H2O -> Orn_dim_inact + 46 AMP C10H12N5O7P + 43 CMP C9H12N3O8P + degradosome_inact + 47 GMP C10H12N5O8P + 179 H+ + 44 UMP C9H11N2O9P. b3302_mRNA_degr2, no gene assigned.
- Orn_dim + 126 ATP C10H12N5O13P3 + b3303_mRNA_2 + degradosome + 126 H2O + 0.668496 b3303_min_slack + 317.732 b3303_max_slack <-> 126 ADP C10H12N5O10P2 + b3303_mRNA_2_degr + 126 H+ + 126 Phosphate. b3303_mRNA_degr1, no gene assigned.
- b3303_mRNA_2_degr + 503 H2O -> Orn_dim_inact + 130 AMP C10H12N5O7P + 117 CMP C9H12N3O8P + degradosome_inact + 136 GMP C10H12N5O8P + 503 H+ + 121 UMP C9H11N2O9P. b3303_mRNA_degr2, no gene assigned.
- Orn_dim + 88 ATP C10H12N5O13P3 + b3304_mRNA_2 + degradosome + 88 H2O + 0.95096 b3304_min_slack + 297.874 b3304_max_slack <-> 88 ADP C10H12N5O10P2 + b3304_mRNA_2_degr + 88 H+ + 88 Phosphate. b3304_mRNA_degr1, no gene assigned.
- b3304_mRNA_2_degr + 353 H2O -> Orn_dim_inact + 85 AMP C10H12N5O7P + 95 CMP C9H12N3O8P + degradosome_inact + 95 GMP C10H12N5O8P + 353 H+ + 79 UMP C9H11N2O9P. b3304_mRNA_degr2, no gene assigned.
- Orn_dim + 133 ATP C10H12N5O13P3 + b3305_mRNA_2 + degradosome + 133 H2O + 0.631011 b3305_min_slack + 225.06 b3305_max_slack <-> 133 ADP C10H12N5O10P2 + b3305_mRNA_2_degr + 133 H+ + 133 Phosphate. b3305_mRNA_degr1, no gene assigned.
- b3305_mRNA_2_degr + 533 H2O -> Orn_dim_inact + 125 AMP C10H12N5O7P + 126 CMP C9H12N3O8P + degradosome_inact + 152 GMP C10H12N5O8P + 533 H+ + 131 UMP C9H11N2O9P. b3305_mRNA_degr2, no gene assigned.
- Orn_dim + 98 ATP C10H12N5O13P3 + b3306_mRNA_2 + degradosome + 98 H2O + 0.856829 b3306_min_slack + 198.583 b3306_max_slack <-> 98 ADP C10H12N5O10P2 + b3306_mRNA_2_degr + 98 H+ + 98 Phosphate. b3306_mRNA_degr1, no gene assigned.
- b3306_mRNA_2_degr + 392 H2O -> Orn_dim_inact + 102 AMP C10H12N5O7P + 90 CMP C9H12N3O8P + degradosome_inact + 107 GMP C10H12N5O8P + 392 H+ + 94 UMP C9H11N2O9P. b3306_mRNA_degr2, no gene assigned.
- Orn_dim + 76 ATP C10H12N5O13P3 + b3307_mRNA_2 + degradosome + 76 H2O + 1.09964 b3307_min_slack + 198.583 b3307_max_slack <-> 76 ADP C10H12N5O10P2 + b3307_mRNA_2_degr + 76 H+ + 76 Phosphate. b3307_mRNA_degr1, no gene assigned.
- b3307_mRNA_2_degr + 305 H2O -> Orn_dim_inact + 77 AMP C10H12N5O7P + 77 CMP C9H12N3O8P + degradosome_inact + 84 GMP C10H12N5O8P + 305 H+ + 68 UMP C9H11N2O9P. b3307_mRNA_degr2, no gene assigned.
- Orn_dim + 135 ATP C10H12N5O13P3 + b3308_mRNA_2 + degradosome + 135 H2O + 0.624012 b3308_min_slack + 211.822 b3308_max_slack <-> 135 ADP C10H12N5O10P2 + b3308_mRNA_2_degr + 135 H+ + 135 Phosphate. b3308_mRNA_degr1, no gene assigned.
- b3308_mRNA_2_degr + 539 H2O -> Orn_dim_inact + 141 AMP C10H12N5O7P + 137 CMP C9H12N3O8P + degradosome_inact + 132 GMP C10H12N5O8P + 539 H+ + 130 UMP C9H11N2O9P. b3308_mRNA_degr2, no gene assigned.
- Orn_dim + 78 ATP C10H12N5O13P3 + b3309_mRNA_2 + degradosome + 78 H2O + 1.06832 b3309_min_slack + 3971.65 b3309_max_slack <-> 78 ADP C10H12N5O10P2 + b3309_mRNA_2_degr + 78 H+ + 78 Phosphate. b3309_mRNA_degr1, no gene assigned.
- b3309_mRNA_2_degr + 314 H2O -> Orn_dim_inact + 98 AMP C10H12N5O7P + 66 CMP C9H12N3O8P + degradosome_inact + 79 GMP C10H12N5O8P + 314 H+ + 72 UMP C9H11N2O9P. b3309_mRNA_degr2, no gene assigned.
- Orn_dim + 93 ATP C10H12N5O13P3 + b3310_mRNA_2 + degradosome + 93 H2O + 0.905069 b3310_min_slack + 377.307 b3310_max_slack <-> 93 ADP C10H12N5O10P2 + b3310_mRNA_2_degr + 93 H+ + 93 Phosphate. b3310_mRNA_degr1, no gene assigned.
- b3310_mRNA_2_degr + 371 H2O -> Orn_dim_inact + 92 AMP C10H12N5O7P + ATP C10H12N5O13P3 + 87 CMP C9H12N3O8P + degradosome_inact + 103 GMP C10H12N5O8P + 371 H+ + 89 UMP C9H11N2O9P. b3310_mRNA_degr2, no gene assigned.
- Orn_dim + 63 ATP C10H12N5O13P3 + b3311_mRNA_2 + degradosome + 63 H2O + 1.31871 b3311_min_slack + 377.307 b3311_max_slack <-> 63 ADP C10H12N5O10P2 + b3311_mRNA_2_degr + 63 H+ + 63 Phosphate. b3311_mRNA_degr1, no gene assigned.
- b3311_mRNA_2_degr + 253 H2O -> Orn_dim_inact + 72 AMP C10H12N5O7P + 57 CMP C9H12N3O8P + degradosome_inact + 64 GMP C10H12N5O8P + 253 H+ + 61 UMP C9H11N2O9P. b3311_mRNA_degr2, no gene assigned.
- Orn_dim + 47 ATP C10H12N5O13P3 + b3312_mRNA_2 + degradosome + 47 H2O + 1.74917 b3312_min_slack + 377.307 b3312_max_slack <-> 47 ADP C10H12N5O10P2 + b3312_mRNA_2_degr + 47 H+ + 47 Phosphate. b3312_mRNA_degr1, no gene assigned.
- b3312_mRNA_2_degr + 190 H2O -> Orn_dim_inact + 51 AMP C10H12N5O7P + 44 CMP C9H12N3O8P + degradosome_inact + 60 GMP C10H12N5O8P + 190 H+ + 36 UMP C9H11N2O9P. b3312_mRNA_degr2, no gene assigned.
- Orn_dim + 102 ATP C10H12N5O13P3 + b3313_mRNA_2 + degradosome + 102 H2O + 0.819395 b3313_min_slack + 377.307 b3313_max_slack <-> 102 ADP C10H12N5O10P2 + b3313_mRNA_2_degr + 102 H+ + 102 Phosphate. b3313_mRNA_degr1, no gene assigned.
- b3313_mRNA_2_degr + 410 H2O -> Orn_dim_inact + 107 AMP C10H12N5O7P + 92 CMP C9H12N3O8P + degradosome_inact + 121 GMP C10H12N5O8P + 410 H+ + 91 UMP C9H11N2O9P. b3313_mRNA_degr2, no gene assigned.
- Orn_dim + 175 ATP C10H12N5O13P3 + b3314_mRNA_2 + degradosome + 175 H2O + 0.480214 b3314_min_slack + 827.428 b3314_max_slack <-> 175 ADP C10H12N5O10P2 + b3314_mRNA_2_degr + 175 H+ + 175 Phosphate. b3314_mRNA_degr1, no gene assigned.
- b3314_mRNA_2_degr + 701 H2O -> Orn_dim_inact + 189 AMP C10H12N5O7P + 171 CMP C9H12N3O8P + degradosome_inact + 187 GMP C10H12N5O8P + 701 H+ + 155 UMP C9H11N2O9P. b3314_mRNA_degr2, no gene assigned.
- Orn_dim + 83 ATP C10H12N5O13P3 + b3315_mRNA_2 + degradosome + 83 H2O + 1.01075 b3315_min_slack + 622.226 b3315_max_slack <-> 83 ADP C10H12N5O10P2 + b3315_mRNA_2_degr + 83 H+ + 83 Phosphate. b3315_mRNA_degr1, no gene assigned.
- b3315_mRNA_2_degr + 332 H2O -> Orn_dim_inact + 88 AMP C10H12N5O7P + 82 CMP C9H12N3O8P + degradosome_inact + 84 GMP C10H12N5O8P + 332 H+ + 79 UMP C9H11N2O9P. b3315_mRNA_degr2, no gene assigned.
- Orn_dim + 69 ATP C10H12N5O13P3 + b3316_mRNA_2 + degradosome + 69 H2O + 1.20568 b3316_min_slack + 463.36 b3316_max_slack <-> 69 ADP C10H12N5O10P2 + b3316_mRNA_2_degr + 69 H+ + 69 Phosphate. b3316_mRNA_degr1, no gene assigned.
- b3316_mRNA_2_degr + 278 H2O -> Orn_dim_inact + 77 AMP C10H12N5O7P + 67 CMP C9H12N3O8P + degradosome_inact + 69 GMP C10H12N5O8P + 278 H+ + 66 UMP C9H11N2O9P. b3316_mRNA_degr2, no gene assigned.
- Orn_dim + 205 ATP C10H12N5O13P3 + b3317_mRNA_2 + degradosome + 205 H2O + 0.410195 b3317_min_slack + 516.315 b3317_max_slack <-> 205 ADP C10H12N5O10P2 + b3317_mRNA_2_degr + 205 H+ + 205 Phosphate. b3317_mRNA_degr1, no gene assigned.
- b3317_mRNA_2_degr + 821 H2O -> Orn_dim_inact + 203 AMP C10H12N5O7P + 209 CMP C9H12N3O8P + degradosome_inact + 224 GMP C10H12N5O8P + 821 H+ + 186 UMP C9H11N2O9P. b3317_mRNA_degr2, no gene assigned.
- Orn_dim + 74 ATP C10H12N5O13P3 + b3318_mRNA_2 + degradosome + 74 H2O + 1.1105 b3318_min_slack + 456.74 b3318_max_slack <-> 74 ADP C10H12N5O10P2 + b3318_mRNA_2_degr + 74 H+ + 74 Phosphate. b3318_mRNA_degr1, no gene assigned.
- b3318_mRNA_2_degr + 298 H2O -> Orn_dim_inact + 92 AMP C10H12N5O7P + 66 CMP C9H12N3O8P + degradosome_inact + 79 GMP C10H12N5O8P + 298 H+ + 62 UMP C9H11N2O9P. b3318_mRNA_degr2, no gene assigned.
- Orn_dim + 151 ATP C10H12N5O13P3 + b3319_mRNA_2 + degradosome + 151 H2O + 0.556163 b3319_min_slack + 397.165 b3319_max_slack <-> 151 ADP C10H12N5O10P2 + b3319_mRNA_2_degr + 151 H+ + 151 Phosphate. b3319_mRNA_degr1, no gene assigned.
- b3319_mRNA_2_degr + 605 H2O -> Orn_dim_inact + 145 AMP C10H12N5O7P + 146 CMP C9H12N3O8P + degradosome_inact + 175 GMP C10H12N5O8P + 605 H+ + 140 UMP C9H11N2O9P. b3319_mRNA_degr2, no gene assigned.
- Orn_dim + 157 ATP C10H12N5O13P3 + b3320_mRNA_2 + degradosome + 157 H2O + 0.535009 b3320_min_slack + 344.21 b3320_max_slack <-> 157 ADP C10H12N5O10P2 + b3320_mRNA_2_degr + 157 H+ + 157 Phosphate. b3320_mRNA_degr1, no gene assigned.
- b3320_mRNA_2_degr + 629 H2O -> Orn_dim_inact + 162 AMP C10H12N5O7P + 148 CMP C9H12N3O8P + degradosome_inact + 176 GMP C10H12N5O8P + 629 H+ + 144 UMP C9H11N2O9P. b3320_mRNA_degr2, no gene assigned.
- Orn_dim + 78 ATP C10H12N5O13P3 + b3321_mRNA_2 + degradosome + 78 H2O + 1.07856 b3321_min_slack + 469.979 b3321_max_slack <-> 78 ADP C10H12N5O10P2 + b3321_mRNA_2_degr + 78 H+ + 78 Phosphate. b3321_mRNA_degr1, no gene assigned.
- b3321_mRNA_2_degr + 311 H2O -> Orn_dim_inact + 73 AMP C10H12N5O7P + ATP C10H12N5O13P3 + 90 CMP C9H12N3O8P + degradosome_inact + 83 GMP C10H12N5O8P + 311 H+ + 65 UMP C9H11N2O9P. b3321_mRNA_degr2, no gene assigned.
- GrpE_dim + b3339_m_DnaKJ_complex + H2O -> DnaJ_dim_inact + TufA_DnaK_GrpE_complex + ADP C10H12N5O10P2 + H+ + Phosphate. b3339_fold_KJE_2, no gene assigned.
- TufA_DnaK_GrpE_complex + ATP C10H12N5O13P3 -> DnaK_mono.ATP_inact + GrpE_dim_inact + TufA_mono. b3339_fold_KJE_3, no gene assigned.
- Orn_dim + 296 ATP C10H12N5O13P3 + b3339_mRNA_2 + degradosome + 296 H2O + 0.284646 b3339_min_slack + 463.36 b3339_max_slack <-> 296 ADP C10H12N5O10P2 + b3339_mRNA_2_degr + 296 H+ + 296 Phosphate. b3339_mRNA_degr1, no gene assigned.
- b3339_mRNA_2_degr + 1184 H2O -> Orn_dim_inact + 286 AMP C10H12N5O7P + 306 CMP C9H12N3O8P + degradosome_inact + 325 GMP C10H12N5O8P + 1184 H+ + 268 UMP C9H11N2O9P. b3339_mRNA_degr2, no gene assigned.
- GrpE_dim + b3340_m_DnaKJ_complex + H2O -> DnaJ_dim_inact + FusA_DnaK_GrpE_complex + ADP C10H12N5O10P2 + H+ + Phosphate. b3340_fold_KJE_2, no gene assigned.
- FusA_DnaK_GrpE_complex + ATP C10H12N5O13P3 -> DnaK_mono.ATP_inact + FusA_mono + GrpE_dim_inact. b3340_fold_KJE_3, no gene assigned.
- Orn_dim + 528 ATP C10H12N5O13P3 + b3340_mRNA_2 + degradosome + 528 H2O + 0.159542 b3340_min_slack + 423.643 b3340_max_slack <-> 528 ADP C10H12N5O10P2 + b3340_mRNA_2_degr + 528 H+ + 528 Phosphate. b3340_mRNA_degr1, no gene assigned.
- b3340_mRNA_2_degr + 2114 H2O -> Orn_dim_inact + 551 AMP C10H12N5O7P + 515 CMP C9H12N3O8P + degradosome_inact + 560 GMP C10H12N5O8P + 2114 H+ + 489 UMP C9H11N2O9P. b3340_mRNA_degr2, no gene assigned.
- Orn_dim + 135 ATP C10H12N5O13P3 + b3341_mRNA_2 + degradosome + 135 H2O + 0.624012 b3341_min_slack + 377.307 b3341_max_slack <-> 135 ADP C10H12N5O10P2 + b3341_mRNA_2_degr + 135 H+ + 135 Phosphate. b3341_mRNA_degr1, no gene assigned.
- b3341_mRNA_2_degr + 539 H2O -> Orn_dim_inact + 132 AMP C10H12N5O7P + 129 CMP C9H12N3O8P + degradosome_inact + 142 GMP C10H12N5O8P + 539 H+ + 137 UMP C9H11N2O9P. b3341_mRNA_degr2, no gene assigned.
- Orn_dim + 93 ATP C10H12N5O13P3 + b3342_mRNA_2 + degradosome + 93 H2O + 0.897847 b3342_min_slack + 529.554 b3342_max_slack <-> 93 ADP C10H12N5O10P2 + b3342_mRNA_2_degr + 93 H+ + 93 Phosphate. b3342_mRNA_degr1, no gene assigned.
- b3342_mRNA_2_degr + 374 H2O -> Orn_dim_inact + 90 AMP C10H12N5O7P + ATP C10H12N5O13P3 + 101 CMP C9H12N3O8P + degradosome_inact + 99 GMP C10H12N5O8P + 374 H+ + 84 UMP C9H11N2O9P. b3342_mRNA_degr2, no gene assigned.
- Orn_dim + 72 ATP C10H12N5O13P3 + b3343_mRNA_2 + degradosome + 72 H2O + 1.16813 b3343_min_slack + 238.299 b3343_max_slack <-> 72 ADP C10H12N5O10P2 + b3343_mRNA_2_degr + 72 H+ + 72 Phosphate. b3343_mRNA_degr1, no gene assigned.
- b3343_mRNA_2_degr + 287 H2O -> Orn_dim_inact + 67 AMP C10H12N5O7P + 77 CMP C9H12N3O8P + degradosome_inact + 68 GMP C10H12N5O8P + 287 H+ + 76 UMP C9H11N2O9P. b3343_mRNA_degr2, no gene assigned.
- Orn_dim + 89 ATP C10H12N5O13P3 + b3344_mRNA_2 + degradosome + 89 H2O + 0.935154 b3344_min_slack + 509.696 b3344_max_slack <-> 89 ADP C10H12N5O10P2 + b3344_mRNA_2_degr + 89 H+ + 89 Phosphate. b3344_mRNA_degr1, no gene assigned.
- b3344_mRNA_2_degr + 358 H2O -> Orn_dim_inact + 73 AMP C10H12N5O7P + 87 CMP C9H12N3O8P + degradosome_inact + 94 GMP C10H12N5O8P + 358 H+ + 105 UMP C9H11N2O9P. b3344_mRNA_degr2, no gene assigned.
- Orn_dim + 96 ATP C10H12N5O13P3 + b3345_mRNA_2 + degradosome + 96 H2O + 0.870079 b3345_min_slack + 317.732 b3345_max_slack <-> 96 ADP C10H12N5O10P2 + b3345_mRNA_2_degr + 96 H+ + 96 Phosphate. b3345_mRNA_degr1, no gene assigned.
- b3345_mRNA_2_degr + 385 H2O -> Orn_dim_inact + 82 AMP C10H12N5O7P + 91 CMP C9H12N3O8P + degradosome_inact + 123 GMP C10H12N5O8P + 385 H+ + 90 UMP C9H11N2O9P. b3345_mRNA_degr2, no gene assigned.
- Orn_dim + 180 ATP C10H12N5O13P3 + b3346_mRNA_2 + degradosome + 180 H2O + 0.466285 b3346_min_slack + 225.06 b3346_max_slack <-> 180 ADP C10H12N5O10P2 + b3346_mRNA_2_degr + 180 H+ + 180 Phosphate. b3346_mRNA_degr1, no gene assigned.
- b3346_mRNA_2_degr + 722 H2O -> Orn_dim_inact + 187 AMP C10H12N5O7P + ATP C10H12N5O13P3 + 174 CMP C9H12N3O8P + degradosome_inact + 168 GMP C10H12N5O8P + 722 H+ + 193 UMP C9H11N2O9P. b3346_mRNA_degr2, no gene assigned.
- Orn_dim + 451 ATP C10H12N5O13P3 + b3350_mRNA_2 + degradosome + 451 H2O + 0.186824 b3350_min_slack + 317.732 b3350_max_slack <-> 451 ADP C10H12N5O10P2 + b3350_mRNA_2_degr + 451 H+ + 451 Phosphate. b3350_mRNA_degr1, no gene assigned.
- b3350_mRNA_2_degr + 1804 H2O -> Orn_dim_inact + 334 AMP C10H12N5O7P + 413 CMP C9H12N3O8P + degradosome_inact + 576 GMP C10H12N5O8P + 1804 H+ + 482 UMP C9H11N2O9P. b3350_mRNA_degr2, no gene assigned.
- Orn_dim + 138 ATP C10H12N5O13P3 + b3351_mRNA_2 + degradosome + 138 H2O + 0.607177 b3351_min_slack + 350.829 b3351_max_slack <-> 138 ADP C10H12N5O10P2 + b3351_mRNA_2_degr + 138 H+ + 138 Phosphate. b3351_mRNA_degr1, no gene assigned.
- b3351_mRNA_2_degr + 554 H2O -> Orn_dim_inact + 116 AMP C10H12N5O7P + ATP C10H12N5O13P3 + 151 CMP C9H12N3O8P + degradosome_inact + 163 GMP C10H12N5O8P + 554 H+ + 124 UMP C9H11N2O9P. b3351_mRNA_degr2, no gene assigned.
- Orn_dim + 305 ATP C10H12N5O13P3 + b3359_mRNA_2 + degradosome + 305 H2O + 0.276261 b3359_min_slack + 324.352 b3359_max_slack <-> 305 ADP C10H12N5O10P2 + b3359_mRNA_2_degr + 305 H+ + 305 Phosphate. b3359_mRNA_degr1, no gene assigned.
- b3359_mRNA_2_degr + 1220 H2O -> Orn_dim_inact + 260 AMP C10H12N5O7P + ATP C10H12N5O13P3 + 290 CMP C9H12N3O8P + degradosome_inact + 376 GMP C10H12N5O8P + 1220 H+ + 294 UMP C9H11N2O9P. b3359_mRNA_degr2, no gene assigned.
- Orn_dim + 141 ATP C10H12N5O13P3 + b3360_mRNA_2 + degradosome + 141 H2O + 0.597506 b3360_min_slack + 350.829 b3360_max_slack <-> 141 ADP C10H12N5O10P2 + b3360_mRNA_2_degr + 141 H+ + 141 Phosphate. b3360_mRNA_degr1, no gene assigned.
- b3360_mRNA_2_degr + 563 H2O -> Orn_dim_inact + 127 AMP C10H12N5O7P + 148 CMP C9H12N3O8P + degradosome_inact + 153 GMP C10H12N5O8P + 563 H+ + 136 UMP C9H11N2O9P. b3360_mRNA_degr2, no gene assigned.
- Orn_dim + 148 ATP C10H12N5O13P3 + b3361_mRNA_2 + degradosome + 148 H2O + 0.558925 b3361_min_slack + 218.441 b3361_max_slack <-> 148 ADP C10H12N5O10P2 + b3361_mRNA_2_degr + 148 H+ + 148 Phosphate. b3361_mRNA_degr1, no gene assigned.
- b3361_mRNA_2_degr + 591 H2O -> Orn_dim_inact + 141 AMP C10H12N5O7P + 134 CMP C9H12N3O8P + degradosome_inact + 182 GMP C10H12N5O8P + 591 H+ + 135 UMP C9H11N2O9P. b3361_mRNA_degr2, no gene assigned.
- Orn_dim + 42 ATP C10H12N5O13P3 + b3362_mRNA_2 + degradosome + 42 H2O + 1.99758 b3362_min_slack + 344.21 b3362_max_slack <-> 42 ADP C10H12N5O10P2 + b3362_mRNA_2_degr + 42 H+ + 42 Phosphate. b3362_mRNA_degr1, no gene assigned.
- b3362_mRNA_2_degr + 167 H2O -> Orn_dim_inact + 42 AMP C10H12N5O7P + 41 CMP C9H12N3O8P + degradosome_inact + 44 GMP C10H12N5O8P + GTP C10H12N5O14P3 + 167 H+ + 40 UMP C9H11N2O9P. b3362_mRNA_degr2, no gene assigned.
- Orn_dim + 636 ATP C10H12N5O13P3 + b3365_mRNA_2 + degradosome + 636 H2O + 0.132649 b3365_min_slack + 417.024 b3365_max_slack <-> 636 ADP C10H12N5O10P2 + b3365_mRNA_2_degr + 636 H+ + 636 Phosphate. b3365_mRNA_degr1, no gene assigned.
- b3365_mRNA_2_degr + 2543 H2O -> Orn_dim_inact + 617 AMP C10H12N5O7P + ATP C10H12N5O13P3 + 682 CMP C9H12N3O8P + degradosome_inact + 699 GMP C10H12N5O8P + 2543 H+ + 545 UMP C9H11N2O9P. b3365_mRNA_degr2, no gene assigned.
- Orn_dim + 80 ATP C10H12N5O13P3 + b3366_mRNA_2 + degradosome + 80 H2O + 1.02924 b3366_min_slack + 489.837 b3366_max_slack <-> 80 ADP C10H12N5O10P2 + b3366_mRNA_2_degr + 80 H+ + 80 Phosphate. b3366_mRNA_degr1, no gene assigned.
- b3366_mRNA_2_degr + 322 H2O -> Orn_dim_inact + 75 AMP C10H12N5O7P + 85 CMP C9H12N3O8P + degradosome_inact + 97 GMP C10H12N5O8P + 322 H+ + 66 UMP C9H11N2O9P. b3366_mRNA_degr2, no gene assigned.
- Orn_dim + 201 ATP C10H12N5O13P3 + b3367_mRNA_2 + degradosome + 201 H2O + 0.41781 b3367_min_slack + 483.218 b3367_max_slack <-> 201 ADP C10H12N5O10P2 + b3367_mRNA_2_degr + 201 H+ + 201 Phosphate. b3367_mRNA_degr1, no gene assigned.
- b3367_mRNA_2_degr + 806 H2O -> Orn_dim_inact + 153 AMP C10H12N5O7P + 213 CMP C9H12N3O8P + degradosome_inact + 230 GMP C10H12N5O8P + 806 H+ + 211 UMP C9H11N2O9P. b3367_mRNA_degr2, no gene assigned.
- Orn_dim + 343 ATP C10H12N5O13P3 + b3368_mRNA_2 + degradosome + 343 H2O + 0.24552 b3368_min_slack + 503.076 b3368_max_slack <-> 343 ADP C10H12N5O10P2 + b3368_mRNA_2_degr + 343 H+ + 343 Phosphate. b3368_mRNA_degr1, no gene assigned.
- b3368_mRNA_2_degr + 1373 H2O -> Orn_dim_inact + 315 AMP C10H12N5O7P + 347 CMP C9H12N3O8P + degradosome_inact + 404 GMP C10H12N5O8P + 1373 H+ + 308 UMP C9H11N2O9P. b3368_mRNA_degr2, no gene assigned.
- Orn_dim + 334 ATP C10H12N5O13P3 + b3370_mRNA_2 + degradosome + 334 H2O + 0.252121 b3370_min_slack + 397.165 b3370_max_slack <-> 334 ADP C10H12N5O10P2 + b3370_mRNA_2_degr + 334 H+ + 334 Phosphate. b3370_mRNA_degr1, no gene assigned.
- b3370_mRNA_2_degr + 1337 H2O -> Orn_dim_inact + 248 AMP C10H12N5O7P + ATP C10H12N5O13P3 + 389 CMP C9H12N3O8P + degradosome_inact + 342 GMP C10H12N5O8P + 1337 H+ + 358 UMP C9H11N2O9P. b3370_mRNA_degr2, no gene assigned.
- Orn_dim + 255 ATP C10H12N5O13P3 + b3371_mRNA_2 + degradosome + 255 H2O + 0.329678 b3371_min_slack + 364.068 b3371_max_slack <-> 255 ADP C10H12N5O10P2 + b3371_mRNA_2_degr + 255 H+ + 255 Phosphate. b3371_mRNA_degr1, no gene assigned.
- b3371_mRNA_2_degr + 1022 H2O -> Orn_dim_inact + 232 AMP C10H12N5O7P + 269 CMP C9H12N3O8P + degradosome_inact + 288 GMP C10H12N5O8P + 1022 H+ + 234 UMP C9H11N2O9P. b3371_mRNA_degr2, no gene assigned.
- Orn_dim + 195 ATP C10H12N5O13P3 + b3374_mRNA_2 + degradosome + 195 H2O + 0.428959 b3374_min_slack + 344.21 b3374_max_slack <-> 195 ADP C10H12N5O10P2 + b3374_mRNA_2_degr + 195 H+ + 195 Phosphate. b3374_mRNA_degr1, no gene assigned.
- b3374_mRNA_2_degr + 781 H2O -> Orn_dim_inact + 173 AMP C10H12N5O7P + 211 CMP C9H12N3O8P + degradosome_inact + 239 GMP C10H12N5O8P + 781 H+ + 159 UMP C9H11N2O9P. b3374_mRNA_degr2, no gene assigned.
- Orn_dim + 183 ATP C10H12N5O13P3 + b3375_mRNA_2 + degradosome + 183 H2O + 0.46056 b3375_min_slack + 608.987 b3375_max_slack <-> 183 ADP C10H12N5O10P2 + b3375_mRNA_2_degr + 183 H+ + 183 Phosphate. b3375_mRNA_degr1, no gene assigned.
- b3375_mRNA_2_degr + 731 H2O -> Orn_dim_inact + 196 AMP C10H12N5O7P + 196 CMP C9H12N3O8P + degradosome_inact + 177 GMP C10H12N5O8P + 731 H+ + 163 UMP C9H11N2O9P. b3375_mRNA_degr2, no gene assigned.
- Orn_dim + 271 ATP C10H12N5O13P3 + b3376_mRNA_2 + degradosome + 271 H2O + 0.310571 b3376_min_slack + 483.218 b3376_max_slack <-> 271 ADP C10H12N5O10P2 + b3376_mRNA_2_degr + 271 H+ + 271 Phosphate. b3376_mRNA_degr1, no gene assigned.
- b3376_mRNA_2_degr + 1085 H2O -> Orn_dim_inact + 214 AMP C10H12N5O7P + 265 CMP C9H12N3O8P + degradosome_inact + 353 GMP C10H12N5O8P + 1085 H+ + 254 UMP C9H11N2O9P. b3376_mRNA_degr2, no gene assigned.
- Orn_dim + 326 ATP C10H12N5O13P3 + b3377_mRNA_2 + degradosome + 326 H2O + 0.258492 b3377_min_slack + 450.121 b3377_max_slack <-> 326 ADP C10H12N5O10P2 + b3377_mRNA_2_degr + 326 H+ + 326 Phosphate. b3377_mRNA_degr1, no gene assigned.
- b3377_mRNA_2_degr + 1304 H2O -> Orn_dim_inact + 245 AMP C10H12N5O7P + 316 CMP C9H12N3O8P + degradosome_inact + 376 GMP C10H12N5O8P + 1304 H+ + 368 UMP C9H11N2O9P. b3377_mRNA_degr2, no gene assigned.
- Orn_dim + 88 ATP C10H12N5O13P3 + b3378_mRNA_2 + degradosome + 88 H2O + 0.95096 b3378_min_slack + 377.307 b3378_max_slack <-> 88 ADP C10H12N5O10P2 + b3378_mRNA_2_degr + 88 H+ + 88 Phosphate. b3378_mRNA_degr1, no gene assigned.
- b3378_mRNA_2_degr + 353 H2O -> Orn_dim_inact + 106 AMP C10H12N5O7P + 74 CMP C9H12N3O8P + degradosome_inact + 94 GMP C10H12N5O8P + 353 H+ + 80 UMP C9H11N2O9P. b3378_mRNA_degr2, no gene assigned.
- Orn_dim + 218 ATP C10H12N5O13P3 + b3379_mRNA_2 + degradosome + 218 H2O + 0.383626 b3379_min_slack + 562.651 b3379_max_slack <-> 218 ADP C10H12N5O10P2 + b3379_mRNA_2_degr + 218 H+ + 218 Phosphate. b3379_mRNA_degr1, no gene assigned.
- b3379_mRNA_2_degr + 874 H2O -> Orn_dim_inact + 208 AMP C10H12N5O7P + 221 CMP C9H12N3O8P + degradosome_inact + 244 GMP C10H12N5O8P + 874 H+ + 202 UMP C9H11N2O9P. b3379_mRNA_degr2, no gene assigned.
- Orn_dim + 306 ATP C10H12N5O13P3 + b3380_mRNA_2 + degradosome + 306 H2O + 0.274911 b3380_min_slack + 390.546 b3380_max_slack <-> 306 ADP C10H12N5O10P2 + b3380_mRNA_2_degr + 306 H+ + 306 Phosphate. b3380_mRNA_degr1, no gene assigned.
- b3380_mRNA_2_degr + 1225 H2O -> Orn_dim_inact + 264 AMP C10H12N5O7P + 301 CMP C9H12N3O8P + degradosome_inact + 363 GMP C10H12N5O8P + 1225 H+ + 298 UMP C9H11N2O9P. b3380_mRNA_degr2, no gene assigned.
- Orn_dim + 291 ATP C10H12N5O13P3 + b3381_mRNA_2 + degradosome + 291 H2O + 0.289777 b3381_min_slack + 3971.65 b3381_max_slack <-> 291 ADP C10H12N5O10P2 + b3381_mRNA_2_degr + 291 H+ + 291 Phosphate. b3381_mRNA_degr1, no gene assigned.
- b3381_mRNA_2_degr + 1163 H2O -> Orn_dim_inact + 253 AMP C10H12N5O7P + ATP C10H12N5O13P3 + 294 CMP C9H12N3O8P + degradosome_inact + 341 GMP C10H12N5O8P + 1163 H+ + 275 UMP C9H11N2O9P. b3381_mRNA_degr2, no gene assigned.
- GrpE_dim + b3384_m_DnaKJ_complex + H2O -> DnaJ_dim_inact + TrpS_DnaK_GrpE_complex + ADP C10H12N5O10P2 + H+ + Phosphate. b3384_fold_KJE_2, no gene assigned.
- TrpS_DnaK_GrpE_complex + ATP C10H12N5O13P3 -> DnaK_mono.ATP_inact + GrpE_dim_inact + TrpS_mono. b3384_fold_KJE_3, no gene assigned.
- Orn_dim + 249 ATP C10H12N5O13P3 + b3384_mRNA_2 + degradosome + 249 H2O + 0.335577 b3384_min_slack + 377.307 b3384_max_slack <-> 249 ADP C10H12N5O10P2 + b3384_mRNA_2_degr + 249 H+ + 249 Phosphate. b3384_mRNA_degr1, no gene assigned.
- b3384_mRNA_2_degr + 996 H2O -> Orn_dim_inact + 251 AMP C10H12N5O7P + 244 CMP C9H12N3O8P + degradosome_inact + 277 GMP C10H12N5O8P + 996 H+ + 225 UMP C9H11N2O9P. b3384_mRNA_degr2, no gene assigned.
- Orn_dim + 187 ATP C10H12N5O13P3 + b3385_mRNA_2 + degradosome + 187 H2O + 0.444198 b3385_min_slack + 377.307 b3385_max_slack <-> 187 ADP C10H12N5O10P2 + b3385_mRNA_2_degr + 187 H+ + 187 Phosphate. b3385_mRNA_degr1, no gene assigned.
- b3385_mRNA_2_degr + 750 H2O -> Orn_dim_inact + 173 AMP C10H12N5O7P + 183 CMP C9H12N3O8P + degradosome_inact + 217 GMP C10H12N5O8P + 750 H+ + 178 UMP C9H11N2O9P. b3385_mRNA_degr2, no gene assigned.
- Orn_dim + 169 ATP C10H12N5O13P3 + b3386_mRNA_2 + degradosome + 169 H2O + 0.497188 b3386_min_slack + 377.307 b3386_max_slack <-> 169 ADP C10H12N5O10P2 + b3386_mRNA_2_degr + 169 H+ + 169 Phosphate. b3386_mRNA_degr1, no gene assigned.
- b3386_mRNA_2_degr + 677 H2O -> Orn_dim_inact + 161 AMP C10H12N5O7P + ATP C10H12N5O13P3 + 169 CMP C9H12N3O8P + degradosome_inact + 177 GMP C10H12N5O8P + 677 H+ + 170 UMP C9H11N2O9P. b3386_mRNA_degr2, no gene assigned.
- Orn_dim + 209 ATP C10H12N5O13P3 + b3387_mRNA_2 + degradosome + 209 H2O + 0.402853 b3387_min_slack + 205.202 b3387_max_slack <-> 209 ADP C10H12N5O10P2 + b3387_mRNA_2_degr + 209 H+ + 209 Phosphate. b3387_mRNA_degr1, no gene assigned.
- b3387_mRNA_2_degr + 836 H2O -> Orn_dim_inact + 207 AMP C10H12N5O7P + ATP C10H12N5O13P3 + 204 CMP C9H12N3O8P + degradosome_inact + 211 GMP C10H12N5O8P + 836 H+ + 214 UMP C9H11N2O9P. b3387_mRNA_degr2, no gene assigned.
- Orn_dim + 321 ATP C10H12N5O13P3 + b3388_mRNA_2 + degradosome + 321 H2O + 0.262105 b3388_min_slack + 178.724 b3388_max_slack <-> 321 ADP C10H12N5O10P2 + b3388_mRNA_2_degr + 321 H+ + 321 Phosphate. b3388_mRNA_degr1, no gene assigned.
- b3388_mRNA_2_degr + 1286 H2O -> Orn_dim_inact + 351 AMP C10H12N5O7P + ATP C10H12N5O13P3 + 353 CMP C9H12N3O8P + degradosome_inact + 349 GMP C10H12N5O8P + 1286 H+ + 233 UMP C9H11N2O9P. b3388_mRNA_degr2, no gene assigned.
- Orn_dim + 272 ATP C10H12N5O13P3 + b3389_mRNA_2 + degradosome + 272 H2O + 0.309716 b3389_min_slack + 112.53 b3389_max_slack <-> 272 ADP C10H12N5O10P2 + b3389_mRNA_2_degr + 272 H+ + 272 Phosphate. b3389_mRNA_degr1, no gene assigned.
- b3389_mRNA_2_degr + 1088 H2O -> Orn_dim_inact + 223 AMP C10H12N5O7P + 265 CMP C9H12N3O8P + degradosome_inact + 325 GMP C10H12N5O8P + 1088 H+ + 276 UMP C9H11N2O9P. b3389_mRNA_degr2, no gene assigned.
- GrpE_dim + b3390_m_DnaKJ_complex + H2O -> AroK_DnaK_GrpE_complex + DnaJ_dim_inact + ADP C10H12N5O10P2 + H+ + Phosphate. b3390_fold_KJE_2, no gene assigned.
- AroK_DnaK_GrpE_complex + ATP C10H12N5O13P3 -> AroK_mono + DnaK_mono.ATP_inact + GrpE_dim_inact. b3390_fold_KJE_3, no gene assigned.
- Orn_dim + 130 ATP C10H12N5O13P3 + b3390_mRNA_2 + degradosome + 130 H2O + 0.645489 b3390_min_slack + 344.21 b3390_max_slack <-> 130 ADP C10H12N5O10P2 + b3390_mRNA_2_degr + 130 H+ + 130 Phosphate. b3390_mRNA_degr1, no gene assigned.
- b3390_mRNA_2_degr + 521 H2O -> Orn_dim_inact + 146 AMP C10H12N5O7P + ATP C10H12N5O13P3 + 115 CMP C9H12N3O8P + degradosome_inact + 142 GMP C10H12N5O8P + 521 H+ + 118 UMP C9H11N2O9P. b3390_mRNA_degr2, no gene assigned.
- Orn_dim + 638 ATP C10H12N5O13P3 + b3396_mRNA_2 + degradosome + 638 H2O + 0.132181 b3396_min_slack + 397.165 b3396_max_slack <-> 638 ADP C10H12N5O10P2 + b3396_mRNA_2_degr + 638 H+ + 638 Phosphate. b3396_mRNA_degr1, no gene assigned.
- b3396_mRNA_2_degr + 2552 H2O -> Orn_dim_inact + 591 AMP C10H12N5O7P + 662 CMP C9H12N3O8P + degradosome_inact + 755 GMP C10H12N5O8P + GTP C10H12N5O14P3 + 2552 H+ + 544 UMP C9H11N2O9P. b3396_mRNA_degr2, no gene assigned.
- Orn_dim + 140 ATP C10H12N5O13P3 + b3397_mRNA_2 + degradosome + 140 H2O + 0.600695 b3397_min_slack + 364.068 b3397_max_slack <-> 140 ADP C10H12N5O10P2 + b3397_mRNA_2_degr + 140 H+ + 140 Phosphate. b3397_mRNA_degr1, no gene assigned.
- b3397_mRNA_2_degr + 560 H2O -> Orn_dim_inact + 146 AMP C10H12N5O7P + ATP C10H12N5O13P3 + 126 CMP C9H12N3O8P + degradosome_inact + 159 GMP C10H12N5O8P + 560 H+ + 129 UMP C9H11N2O9P. b3397_mRNA_degr2, no gene assigned.
- Orn_dim + 405 ATP C10H12N5O13P3 + b3403_mRNA_2 + degradosome + 405 H2O + 0.207876 b3403_min_slack + 344.21 b3403_max_slack <-> 405 ADP C10H12N5O10P2 + b3403_mRNA_2_degr + 405 H+ + 405 Phosphate. b3403_mRNA_degr1, no gene assigned.
- b3403_mRNA_2_degr + 1622 H2O -> Orn_dim_inact + 389 AMP C10H12N5O7P + ATP C10H12N5O13P3 + 450 CMP C9H12N3O8P + degradosome_inact + 420 GMP C10H12N5O8P + 1622 H+ + 363 UMP C9H11N2O9P. b3403_mRNA_degr2, no gene assigned.
- Orn_dim + 119 ATP C10H12N5O13P3 + b3406_mRNA_2 + degradosome + 119 H2O + 0.706257 b3406_min_slack + 377.307 b3406_max_slack <-> 119 ADP C10H12N5O10P2 + b3406_mRNA_2_degr + 119 H+ + 119 Phosphate. b3406_mRNA_degr1, no gene assigned.
- b3406_mRNA_2_degr + 476 H2O -> Orn_dim_inact + 132 AMP C10H12N5O7P + ATP C10H12N5O13P3 + 110 CMP C9H12N3O8P + degradosome_inact + 128 GMP C10H12N5O8P + 476 H+ + 106 UMP C9H11N2O9P. b3406_mRNA_degr2, no gene assigned.
- Orn_dim + 57 ATP C10H12N5O13P3 + b3408_mRNA_2 + degradosome + 57 H2O + 1.47419 b3408_min_slack + 403.785 b3408_max_slack <-> 57 ADP C10H12N5O10P2 + b3408_mRNA_2_degr + 57 H+ + 57 Phosphate. b3408_mRNA_degr1, no gene assigned.
- b3408_mRNA_2_degr + 227 H2O -> Orn_dim_inact + 53 AMP C10H12N5O7P + ATP C10H12N5O13P3 + 61 CMP C9H12N3O8P + degradosome_inact + 50 GMP C10H12N5O8P + 227 H+ + 63 UMP C9H11N2O9P. b3408_mRNA_degr2, no gene assigned.
- Orn_dim + 580 ATP C10H12N5O13P3 + b3409_mRNA_2 + degradosome + 580 H2O + 0.145325 b3409_min_slack + 271.396 b3409_max_slack <-> 580 ADP C10H12N5O10P2 + b3409_mRNA_2_degr + 580 H+ + 580 Phosphate. b3409_mRNA_degr1, no gene assigned.
- b3409_mRNA_2_degr + 2321 H2O -> Orn_dim_inact + 482 AMP C10H12N5O7P + 625 CMP C9H12N3O8P + degradosome_inact + 646 GMP C10H12N5O8P + 2321 H+ + 569 UMP C9H11N2O9P. b3409_mRNA_degr2, no gene assigned.
- Orn_dim + 329 ATP C10H12N5O13P3 + b3415_mRNA_2 + degradosome + 329 H2O + 0.256139 b3415_min_slack + 344.21 b3415_max_slack <-> 329 ADP C10H12N5O10P2 + b3415_mRNA_2_degr + 329 H+ + 329 Phosphate. b3415_mRNA_degr1, no gene assigned.
- b3415_mRNA_2_degr + 1316 H2O -> Orn_dim_inact + 250 AMP C10H12N5O7P + ATP C10H12N5O13P3 + 327 CMP C9H12N3O8P + degradosome_inact + 376 GMP C10H12N5O8P + 1316 H+ + 363 UMP C9H11N2O9P. b3415_mRNA_degr2, no gene assigned.
- Orn_dim + 521 ATP C10H12N5O13P3 + b3416_mRNA_2 + degradosome + 521 H2O + 0.161836 b3416_min_slack + 469.979 b3416_max_slack <-> 521 ADP C10H12N5O10P2 + b3416_mRNA_2_degr + 521 H+ + 521 Phosphate. b3416_mRNA_degr1, no gene assigned.
- b3416_mRNA_2_degr + 2084 H2O -> Orn_dim_inact + 491 AMP C10H12N5O7P + 507 CMP C9H12N3O8P + degradosome_inact + 643 GMP C10H12N5O8P + 2084 H+ + 444 UMP C9H11N2O9P. b3416_mRNA_degr2, no gene assigned.
- Orn_dim + 598 ATP C10H12N5O13P3 + b3417_mRNA_2 + degradosome + 598 H2O + 0.140956 b3417_min_slack + 436.882 b3417_max_slack <-> 598 ADP C10H12N5O10P2 + b3417_mRNA_2_degr + 598 H+ + 598 Phosphate. b3417_mRNA_degr1, no gene assigned.
- b3417_mRNA_2_degr + 2393 H2O -> Orn_dim_inact + 602 AMP C10H12N5O7P + ATP C10H12N5O13P3 + 573 CMP C9H12N3O8P + degradosome_inact + 679 GMP C10H12N5O8P + 2393 H+ + 539 UMP C9H11N2O9P. b3417_mRNA_degr2, no gene assigned.
- Orn_dim + 189 ATP C10H12N5O13P3 + b3423_mRNA_2 + degradosome + 189 H2O + 0.444198 b3423_min_slack + 264.777 b3423_max_slack <-> 189 ADP C10H12N5O10P2 + b3423_mRNA_2_degr + 189 H+ + 189 Phosphate. b3423_mRNA_degr1, no gene assigned.
- b3423_mRNA_2_degr + 758 H2O -> Orn_dim_inact + 186 AMP C10H12N5O7P + ATP C10H12N5O13P3 + 214 CMP C9H12N3O8P + degradosome_inact + 201 GMP C10H12N5O8P + 758 H+ + 157 UMP C9H11N2O9P. b3423_mRNA_degr2, no gene assigned.